Metabolic pathways - Suncus etruscus (white-toothed pygmy shrew) (part 15 of 15)
KEGG pathway setr01100
Organism: Suncus etruscus (white-toothed pygmy shrew) (Eukaryotes > Animals > Mammals > Eulipotyphla)
Derived from the reference map by orthology, which does not show that the pathway is active here.

## Other genes on the map
PDHX (126017926): dihydrolipoamide dehydrogenase-binding protein of pyruvate dehydrogenase complex [K13997]
PFKFB2 (126003558): 6-phosphofructo-2-kinase/fructose-2, 6-bisphosphatase 2 isoform X1 [K19029; EC 2.7.1.105, 3.1.3.46]
PFKFB4 (126014057): 6-phosphofructo-2-kinase/fructose-2, 6-bisphosphatase 4 [K19030; EC 2.7.1.105, 3.1.3.46]

## Modules complete in this genome
Steroid hormone biosynthesis, cholesterol => pregnenolone => progesterone (M00107)
C21-Steroid hormone biosynthesis, progesterone => cortisol/cortisone (M00109)
C19/C18-Steroid hormone biosynthesis, pregnenolone => androstenedione => estrone (M00110)
Serine biosynthesis, glycerate-3P => serine (M00020)
GABA (gamma-Aminobutyrate) shunt (M00027)
Thyroid hormone biosynthesis, tyrosine => triiodothyronine/thyroxine (M00043)
C10-C20 isoprenoid biosynthesis, non-plant eukaryotes (M00367)
Urea cycle (M00029)
Methionine degradation (M00035)
Ubiquinone biosynthesis, eukaryotes, 4-hydroxybenzoate + polyprenyl-PP => ubiquinone (M00128)
Ascorbate biosynthesis, animals, glucose-1P => ascorbate (M00129)
Pyrimidine degradation, uracil => beta-alanine, thymine => 3-aminoisobutanoate (M00046)
De novo purine biosynthesis, PRPP + glutamine => IMP (M00048)
Adenine ribonucleotide biosynthesis, IMP => ADP,ATP (M00049)
Guanine ribonucleotide biosynthesis, IMP => GDP,GTP (M00050)
Pyrimidine ribonucleotide biosynthesis, UMP => UDP/UTP,CDP/CTP (M00052)
Inositol phosphate metabolism, PI=> PIP2 => Ins(1,4,5)P3 => Ins(1,3,4,5)P4 (M00130)
Inositol phosphate metabolism, Ins(1,3,4,5)P4 => Ins(1,3,4)P3 => myo-inositol (M00131)
Inositol phosphate metabolism, Ins(1,3,4)P3 => phytate (M00132)
Polyamine biosynthesis, arginine => ornithine => putrescine (M00134)
Lysine degradation, lysine => saccharopine => acetoacetyl-CoA (M00032)
Deoxyribonucleotide biosynthesis, ADP/GDP/CDP/UDP => dATP/dGTP/dCTP/dUTP (M00053)
Methionine salvage pathway (M00034)
Leucine degradation, leucine => acetoacetate + acetyl-CoA (M00036)
beta-Oxidation, acyl-CoA synthesis (M00086)
GABA biosynthesis, eukaryotes, putrescine => GABA (M00135)
Lactosylceramide biosynthesis (M00066)
C1-unit interconversion, eukaryotes (M00141)
Glycosaminoglycan biosynthesis, linkage tetrasaccharide (M00057)
Glycosaminoglycan biosynthesis, chondroitin sulfate backbone (M00058)
Glycosaminoglycan biosynthesis, heparan sulfate backbone (M00059)
Cysteine biosynthesis, homocysteine + serine => cysteine (M00338)
Melatonin biosynthesis, animals, tryptophan => serotonin => melatonin (M00037)
Tryptophan metabolism, tryptophan => kynurenine => 2-aminomuconate (M00038)
Catecholamine biosynthesis, tyrosine => dopamine => noradrenaline => adrenaline (M00042)
Tyrosine degradation, tyrosine => homogentisate (M00044)
Histidine degradation, histidine => N-formiminoglutamate => glutamate (M00045)
Creatine pathway (M00047)
NADH dehydrogenase (ubiquinone) Fe-S protein/flavoprotein complex, mitochondria (M00143)
NADH dehydrogenase (ubiquinone) 1 alpha subcomplex (M00146)
NADH dehydrogenase (ubiquinone) 1 beta subcomplex (M00147)
Succinate dehydrogenase (ubiquinone) (M00148)
Citrate cycle, first carbon oxidation, oxaloacetate => 2-oxoglutarate (M00010)
Citrate cycle, second carbon oxidation, 2-oxoglutarate => oxaloacetate (M00011)
Glycolysis, core module involving three-carbon compounds (M00002)
Gluconeogenesis, oxaloacetate => fructose-6P (M00003)
Pentose phosphate pathway (Pentose phosphate cycle) (M00004)
PRPP biosynthesis, ribose-5P => PRPP (M00005)
Pentose phosphate pathway, oxidative phase, glucose-6P => ribulose-5P (M00006)
Glycolysis (Embden-Meyerhof pathway), glucose => pyruvate (M00001)
Glutathione biosynthesis, glutamate => glutathione (M00118)
Fatty acid elongation in endoplasmic reticulum (M00415)
Pentose phosphate pathway, non-oxidative phase, fructose-6P => ribose-5P (M00007)
Citrate cycle (TCA cycle, Krebs cycle) (M00009)
Cholecalciferol biosynthesis (M00103)
Conjugated bile acid biosynthesis, cholate => taurocholate/glycocholate (M00106)
Glucuronate pathway (uronate pathway) (M00014)
Proline biosynthesis, glutamate => proline (M00015)
Coenzyme A biosynthesis, pantothenate => CoA (M00120)
C5 isoprenoid biosynthesis, mevalonate pathway (M00095)
Acylglycerol degradation (M00098)
Sphingosine biosynthesis (M00099)
Sphingosine degradation (M00100)
Cholesterol biosynthesis, FPP => cholesterol (M00101)
Propanoyl-CoA metabolism, propanoyl-CoA => succinyl-CoA (M00741)
UDP-Glc biosynthesis, Glc => UDP-Glc (M00549)
Betaine biosynthesis, choline => betaine (M00555)
Glycine cleavage system (M00621)
Galactose degradation, Leloir pathway, galactose => alpha-D-glucose-1P (M00632)
UDP-Gal biosynthesis, Gal => UDP-Gal (M00554)
Sulfoglycolipids biosynthesis, ceramide/1-alkyl-2-acylglycerol => sulfatide/seminolipid (M00067)
Glycosphingolipid biosynthesis, globo-series, LacCer => Gb4Cer (M00068)
Glycosphingolipid biosynthesis, ganglio series, LacCer => GT3 (M00069)
Glycosphingolipid biosynthesis, lacto-series, LacCer => Lc4Cer (M00070)
Glycosphingolipid biosynthesis, neolacto-series, LacCer => nLc4Cer (M00071)
N-glycosylation by oligosaccharyltransferase (M00072)
N-glycan precursor trimming (M00073)
N-glycan biosynthesis, complex type (M00075)
Dermatan sulfate degradation (M00076)
Chondroitin sulfate degradation (M00077)
V-type ATPase, eukaryotes (M00160)
Heparan sulfate degradation (M00078)
Keratan sulfate degradation (M00079)
Fatty acid biosynthesis, initiation (M00082)
Fatty acid biosynthesis, elongation (M00083)
Pyruvate oxidation, pyruvate => acetyl-CoA (M00307)
Fatty acid elongation in mitochondria (M00085)
beta-Oxidation (M00087)
Triacylglycerol biosynthesis (M00089)
Phosphatidylcholine (PC) biosynthesis, choline => PC (M00090)
Phosphatidylcholine (PC) biosynthesis, PE => PC (M00091)
Phosphatidylethanolamine (PE) biosynthesis, ethanolamine => PE (M00092)
Ceramide biosynthesis (M00094)
beta-Oxidation, peroxisome, VLCFA (M00861)
Fatty acid biosynthesis in mitochondria, animals (M00873)
Heme biosynthesis, animals and fungi, glycine => heme (M00868)
Tetrahydrobiopterin biosynthesis, GTP => BH4 (M00842)
Arginine biosynthesis, ornithine => arginine (M00844)
Glycogen degradation, glycogen => glucose-6P (M00855)
Glycogen biosynthesis, glucose-1P => glycogen/starch (M00854)
Lipoic acid biosynthesis, eukaryotes, octanoyl-ACP => dihydrolipoyl-H (M00882)
Lipoic acid biosynthesis, animals and bacteria, octanoyl-ACP => dihydrolipoyl-H => dihydrolipoyl-E2 (M00883)
Molybdenum cofactor biosynthesis, GTP => molybdenum cofactor (M00880)
UDP-GlcNAc biosynthesis, eukaryotes, Fru-6P => UDP-GlcNAc (M00892)
O-glycan biosynthesis, mannose type (core M3) (M00872)
beta-Oxidation, peroxisome, tri/dihydroxycholestanoyl-CoA => choloyl/chenodeoxycholoyl-CoA (M00862)
Pyrimidine deoxyribonucleotide biosynthesis, UDP => dTTP (M00938)
Proline degradation, proline => glutamate (M00970)
Proline metabolism (M00972)
Guanine ribonucleotide degradation, GMP => Urate (M00959)
CMP-Neu5Ac/Neu5Gc biosynthesis, animals, UDP-GlcNAc => CMP-Neu5Ac => CMP-Neu5Gc (M00955)
Betaine metabolism, animals, betaine => glycine (M00974)
Adenine ribonucleotide degradation, AMP => Urate (M00958)
NAD biosynthesis, tryptophan => quinolinate => NAD (M00912)
GDP-L-Fuc biosynthesis, GDP-Man => GDP-L-Fuc (M01016)
GPI-anchor remodeling (M00983)
UDP-GlcNAc biosynthesis, GlcNAc => UDP-GlcNAc (M01003)
GDP-Man biosynthesis, Man => GDP-Man (M01015)
GDP-L-Fuc biosynthesis, L-Fuc => GDP-L-Fuc (M01001)
GDP-Man biosynthesis, Fru-6P => GDP-Man (M01000)
C19-Steroid hormone biosynthesis, pregnenolone => testosterone => dihydrotestosterone (M00976)

## Related pathways
Glycolysis / Gluconeogenesis; Citrate cycle (TCA cycle); Pentose phosphate pathway; Pentose and glucuronate interconversions; Fructose and mannose metabolism; Galactose metabolism; Ascorbate and aldarate metabolism; Fatty acid biosynthesis; Fatty acid elongation; Fatty acid degradation; Steroid biosynthesis; Primary bile acid biosynthesis; Ubiquinone and other terpenoid-quinone biosynthesis; Steroid hormone biosynthesis; Oxidative phosphorylation; Arginine biosynthesis; Purine metabolism; Caffeine metabolism; Pyrimidine metabolism; Alanine, aspartate and glutamate metabolism; Glycine, serine and threonine metabolism; Cysteine and methionine metabolism; Valine, leucine and isoleucine degradation; Valine, leucine and isoleucine biosynthesis; Lysine degradation; Arginine and proline metabolism; Histidine metabolism; Tyrosine metabolism; Phenylalanine metabolism; Tryptophan metabolism; Phenylalanine, tyrosine and tryptophan biosynthesis; beta-Alanine metabolism; Taurine and hypotaurine metabolism; Phosphonate and phosphinate metabolism; Selenocompound metabolism; D-Amino acid metabolism; Glutathione metabolism; Starch and sucrose metabolism; N-Glycan biosynthesis; Other glycan degradation; Mucin type O-glycan biosynthesis; Various types of N-glycan biosynthesis; Other types of O-glycan biosynthesis; Mannose type O-glycan biosynthesis; Amino sugar and nucleotide sugar metabolism; Neomycin, kanamycin and gentamicin biosynthesis; Glycosaminoglycan degradation; Glycosaminoglycan biosynthesis - chondroitin sulfate / dermatan sulfate; Glycosaminoglycan biosynthesis - keratan sulfate; Glycosaminoglycan biosynthesis - heparan sulfate / heparin; Glycerolipid metabolism; Inositol phosphate metabolism; Glycosylphosphatidylinositol (GPI)-anchor biosynthesis; Glycerophospholipid metabolism; Ether lipid metabolism; Arachidonic acid metabolism; Linoleic acid metabolism; alpha-Linolenic acid metabolism; Sphingolipid metabolism; Glycosphingolipid biosynthesis - lacto and neolacto series; Glycosphingolipid biosynthesis - globo and isoglobo series; Glycosphingolipid biosynthesis - ganglio series; Pyruvate metabolism; Glyoxylate and dicarboxylate metabolism; Propanoate metabolism; Butanoate metabolism; One carbon pool by folate; Thiamine metabolism; Riboflavin metabolism; Vitamin B6 metabolism; Nicotinate and nicotinamide metabolism; Pantothenate and CoA biosynthesis; Biotin metabolism; Lipoic acid metabolism; Folate biosynthesis; Retinol metabolism; Porphyrin metabolism; Terpenoid backbone biosynthesis; Nitrogen metabolism; Sulfur metabolism; Metabolism of xenobiotics by cytochrome P450; Drug metabolism - cytochrome P450; Drug metabolism - other enzymes; Biosynthesis of unsaturated fatty acids
